# Bacterial chemotaxis - Halomonas sp. DN3
KEGG pathway hadn02030
Organism: Halomonas sp. DN3 (Prokaryotes > Bacteria > other Gammaproteobacteria > Halomonas)
The steps and any description are KEGG's general ones. This genome's genes are matched to them by orthology.
Only part of this genome's gene assignments is listed here.
Class: Cellular Processes > Cell motility

Chemotaxis is the process by which cells sense chemical gradients in their environment and then move towards more favorable conditions. In chemotaxis, events at the receptors control autophosphorylation of the CheA histidine kinase, and the phosphohistidine is the substrate for the response regulator CheY, which catalyzes the transfer of the phosphoryl group to a conserved aspartate. The resulting CheY-P can interact with the switch mechanism in the motor. This interaction causes a change in behavior, such as in direction or speed of rotation of flagella.

## Interactions and regulation (reference wiring, genes placed by orthology)
- Key: -> activation, -| inhibition, => induced expression, =| repressed expression, --- binding, -+- dissociation, ..> indirect effect, -/- lost interaction, ... state change.
- the complex of fliN + fliM + fliG ..> the complex of motA + motB

## Genes
- fliG (NKF27_19705): flagellar motor switch protein FliG [K02410]
- fliM (NKF27_19735): flagellar motor switch protein FliM [K02416]
- fliN (NKF27_19740): flagellar motor switch protein FliN [K02417]
- motA (NKF27_20205): chemotaxis protein MotA [K02556]
- motB (NKF27_20210): chemotaxis protein MotB [K02557]
- cheA (NKF27_20215): two-component system, chemotaxis family, sensor kinase CheA [K03407; EC 2.7.13.3]
- cheZ (NKF27_20255): chemotaxis protein CheZ [K03414]
